Histidine metabolism in Azospira oryzae (strain ATCC BAA-33 / DSM 13638 / PS)
Subsystem of Path2Models BMID000000140236, a genome-scale metabolic model of Azospira oryzae (strain ATCC BAA-33 / DSM 13638 / PS). It holds 17 reactions and 25 genes.
The model assigns no subsystems; reactions are grouped by the KEGG pathway of their KEGG reaction, so a group may be only a fragment of its pathway. Arrows are two-way because the pipeline did not curate directions.

- ATP + 5-phosphoribosyl diphosphate ⇌ diphosphate(3-) + 1-(5-phospho-D-ribosyl)-ATP in the intracellular. 1-(5-phospho-D-ribosyl)-ATP:diphosphate phospho-alpha-D-ribosyl-transferase (EC 2.4.2.17), encoded by Dsui_1410 or Dsui_3132 or MetaCyc_GHAS_1410_MONOMER or MetaCyc_GHAS_3131_MONOMER. KEGG R01071.
- H(+) + diphosphate(3-) + 1-(5-phosphoribosyl)-5'-AMP ⇌ 1-(5-phospho-D-ribosyl)-ATP + H2O in the intracellular. Phosphoribosyl-ATP pyrophosphohydrolase (EC 3.6.1.31), encoded by Dsui_1420 or MetaCyc_GHAS_1420_MONOMER. KEGG R04035.
- 3-(imidazol-4-yl)-2-oxopropyl phosphate(2-) + H2O ⇌ D-erythro-1-(imidazol-4-yl)glycerol 3-phosphate(2-) in the intracellular. D-erythro-1-(Imidazol-4-yl)glycerol 3-phosphate hydro-lyase (EC 4.2.1.19), encoded by Dsui_1415 or MetaCyc_GHAS_1415_MONOMER. KEGG R03457.
- H(+) + D-erythro-1-(imidazol-4-yl)glycerol 3-phosphate(2-) + 5-amino-1-(5-phospho-D-ribosyl)imidazole-4-carboxamide(2-) + L-glutamate ⇌ 5-[(5-phospho-1-deoxy-D-ribulos-1-ylimino)methylamino]-1-(5-phospho-D-ribosyl)imidazole-4-carboxamide + L-glutamine zwitterion in the intracellular. R04558 (EC 2.4.2.-, 4.1.3.-), encoded by Dsui_1418 or Dsui_1416 or MetaCyc_GHAS_1418_MONOMER. KEGG R04558.
- 1-(5-phospho-D-ribosyl)-5-[(5-phospho-D-ribosylamino)methylideneamino]imidazole-4-carboxamide(4-) ⇌ 5-[(5-phospho-1-deoxy-D-ribulos-1-ylimino)methylamino]-1-(5-phospho-D-ribosyl)imidazole-4-carboxamide in the intracellular. N-(5'-Phospho-D-ribosylformimino)-5-amino-1- (5''-phospho-D-ribosyl)-4-imidazolecarboxamide ketol-isomerase (EC 5.3.1.16), encoded by Dsui_1417 or MetaCyc_GHAS_1417_MONOMER. KEGG R04640.
- 1-(5-phospho-D-ribosyl)-5-[(5-phospho-D-ribosylamino)methylideneamino]imidazole-4-carboxamide(4-) ⇌ 1-(5-phosphoribosyl)-5'-AMP + H2O in the intracellular. 1-(5-phospho-D-ribosyl)-AMP 1,6-hydrolase (EC 3.5.4.19), encoded by Dsui_1419 or MetaCyc_GHAS_1419_MONOMER. KEGG R04037.
- H(+) + H2O + 4-oxoglutaramate ⇌ H(+) + NH4(+) + 2-oxoglutarate in the intracellular. R00270, no gene assigned. KEGG R00270.
- 3-(imidazol-4-yl)-2-oxopropyl phosphate(2-) + L-glutamate ⇌ L-histidinol phosphate(1-) + 2-oxoglutarate in the intracellular. 5-Amino-2-oxopentanoate:2-oxoglutarate aminotransferase (EC 2.6.1.9), encoded by Dsui_1414 or MetaCyc_GHAS_1414_MONOMER. KEGG R03243.
- L-histidinol(1+) + phosphate ⇌ L-histidinol phosphate(1-) + H2O in the intracellular. L-Histidinol-phosphate phosphohydrolase (EC 3.1.3.15), encoded by MetaCyc_GHAS_1201_MONOMER. KEGG R03013.
- NH4(+) + trans-urocanate ⇌ L-histidine zwitterion in the intracellular. L-histidine ammonia-lyase (urocanate-forming) (EC 4.3.1.3), no gene assigned. KEGG R01168.
- H2O + L-histidinal + NAD(+) ⇌ 2 H(+) + NADH(2-) + L-histidine zwitterion in the intracellular. L-histidinal:NAD+ oxidoreductase (EC 1.1.1.23), encoded by Dsui_1411 or MetaCyc_GHAS_1411_MONOMER. KEGG R01163.
- 2 H(+) + NADH(2-) + imidazole-4-acetate ⇌ imidazole-4-acetaldehyde + H2O + NAD(+) in the intracellular. Imidazole acetaldehyde:NAD+ oxidoreductase (EC 1.2.1.3), encoded by Dsui_1464 or MetaCyc_GHAS_105_MONOMER or MetaCyc_GHAS_125_MONOMER or MetaCyc_GHAS_1464_MONOMER. KEGG R04065.
- H(+) + NADH(2-) + L-histidinal ⇌ L-histidinol(1+) + NAD(+) in the intracellular. L-Histidinol:NAD+ oxidoreductase (EC 1.1.1.23), encoded by Dsui_1411 or MetaCyc_GHAS_1411_MONOMER. KEGG R03012.
- H(+) + H2O + 4-Imidazolone-5-propanoate ⇌ H(+) + N-formimidoyl-L-glutamate(1-) in the intracellular. 4-imidazolone-5-propanoate amidohydrolase (EC 3.5.2.7), no gene assigned. KEGG R02288.
- H2O + N-formimidoyl-L-glutamate(1-) ⇌ formamide + L-glutamate in the intracellular. N-Formimino-L-glutamate formiminohydrolase (EC 3.5.3.8), encoded by MetaCyc_GHAS_671_MONOMER. KEGG R02285.
- H(+) + 4-Imidazolone-5-propanoate ⇌ H(+) + H2O + trans-urocanate in the intracellular. 4,5-Dihydro-4-oxo-5-imidazolepropanoate hydro-lyase (EC 4.2.1.49), no gene assigned. KEGG R02914.
- H(+) + H2O + 4-Imidazolone-5-propanoate ⇌ H(+) + formyl-isoglutamine in the intracellular. R04282, no gene assigned. KEGG R04282.

Genes: Dsui_1464, MetaCyc_GHAS_105_MONOMER, MetaCyc_GHAS_125_MONOMER, MetaCyc_GHAS_1464_MONOMER, Dsui_1410, Dsui_3132, MetaCyc_GHAS_1410_MONOMER, MetaCyc_GHAS_3131_MONOMER, Dsui_1411, MetaCyc_GHAS_1411_MONOMER, Dsui_1414, MetaCyc_GHAS_1414_MONOMER, Dsui_1415, MetaCyc_GHAS_1415_MONOMER, Dsui_1417, MetaCyc_GHAS_1417_MONOMER, Dsui_1419, MetaCyc_GHAS_1419_MONOMER, Dsui_1420, MetaCyc_GHAS_1420_MONOMER, Dsui_1418, Dsui_1416, MetaCyc_GHAS_1418_MONOMER, MetaCyc_GHAS_671_MONOMER, MetaCyc_GHAS_1201_MONOMER